SRR9222117.asm1 (Gibbons-Lab/2021_microbiome_course_data): Reactions with no subsystem
Organism: an organism or community that the file does not name
35 reactions and 24 genes.

- NADH + Phenylacetaldehyde ⇌ NAD+ + Phenylethyl alcohol in the cytosol. Aryl alcohol dehydrogenase, no gene assigned.
- N6 Acetyl LL 2 6 diaminoheptanedioate + H2O + H+ → LL-2,6-Diaminoheptanedioate + Acetate in the cytosol. Acetyl diaminopimelate deacetylase, encoded by k141_178_73.
- O Acetyl L homoserine + L-Cysteine ⇌ Acetate + L-Cystathionine + H+ in the cytosol. Metb1 (rev), no gene assigned.
- 3'-Phosphoadenylylselenate + Reduced thioredoxin → 2 H+ + Adenosine 3',5'-bisphosphate + Selenite + Oxidized thioredoxin in the cytosol. Phosphoadenylyl selenate reductase  thioredoxin, encoded by k141_158_65 or k141_52_9.
- 5-amino-1-(5-phospho-D-ribosyl)imidazole + ATP + CO2 + H2O → 5-Carboxyamino-1-(5-phospho-D-ribosyl)imidazole + ADP + 2 H+ + Phosphate in the cytosol. Phosphoribosylaminoimidazole carboxylase, encoded by k141_155_10.
- 5-Carboxyamino-1-(5-phospho-D-ribosyl)imidazole → 5-amino-1-(5-phospho-D-ribosyl)imidazole-4-carboxylate in the cytosol. Phosphoribosylaminoimidazole carboxymutase, encoded by k141_155_11.
- ATP + Ammonia + UTP → ADP + CTP + H+ + Phosphate in the cytosol. CTP synthase (NH3), encoded by k141_158_273.
- 0.000223 10-Formyltetrahydrofolate + 0.513689 L-Alanine + 0.000223 S-Adenosyl-L-methionine + 0.295792 L-Arginine + 0.241055 L-Asparagine + 0.241055 L-Aspartate + 54.1248 ATP + 0.005205 Calcium + 0.005205 Chloride + 0.000576 CoA + 0.0001 Co2+ + 0.133508 CTP + 0.000709 Copper + 0.09158 L-Cysteine + 0.026166 DATP + 0.027017 DCTP + 0.027017 DGTP + 0.026166 DTTP + 0.000223 FAD + 0.006715 Fe2+ + 0.007808 Iron (Fe3+) + 0.26316 L-Glutamine + 0.26316 L-Glutamate + 0.612638 Glycine + 0.215096 GTP + 48.6015 H2O + 0.094738 L-Histidine + 0.290529 L-Isoleucine + 0.195193 Potassium + 0.450531 L-Leucine + 0.343161 L-Lysine + 0.153686 L-Methionine + 0.008675 Magnesium + 0.000223 5,10-Methylenetetrahydrofolate + 0.000691 Manganese + 0.0001 Menaquinol 8 + 0.001831 NAD+ + 0.000447 NADP+ + 0.185265 L-Phenylalanine + 0.221055 L-Proline + 0.000223 Pyridoxal 5'-phosphate + 0.000223 Riboflavin C17H20N4O6 + 0.215792 L-Serine + 0.004338 Sulfate + 0.000223 5,6,7,8-Tetrahydrofolate + 0.000223 Thiamine diphosphate + 0.253687 L-Threonine + 0.056843 L-Tryptophan + 0.137896 L-Tyrosine + 0.1 Undecaprenyl-diphospho-N-acetylmuramoyl-(N-acetylglucosamine)-L-ala-D-glu-meso-2,6-diaminopimeloyl-D-ala-D-ala + 0.144104 UTP + 0.423162 L-Valine + 0.000341 Zinc → 53.95 ADP + 53.95 H+ + 53.9457 Phosphate + 0.773903 Diphosphate in the cytosol. Biomass reaction, no gene assigned.
- 1,4-Dihydroxy-2-naphthoate + NAD+ + All-trans-Octaprenyl diphosphate → 2-Demethylmenaquinone 8 + CO2 + NADH + Diphosphate in the cytosol. 1 4 dihydroxy 2 naphthoate octaprenyltransferase, no gene assigned.
- N2-Formyl-N1-(5-phospho-D-ribosyl)glycinamide + 2 H+ + 5,6,7,8-Tetrahydrofolate → N1-(5-Phospho-D-ribosyl)glycinamide + H2O + 5,10-Methenyltetrahydrofolate in the cytosol. FGFT, encoded by k141_155_5.
- Fumarate + H+ + NADH → NAD+ + Succinate in the cytosol. Fumarate reductase NADH, encoded by k141_196_3.
- D-Galactose ⇌ Alpha D galactose in the cytosol. Aldose 1 epimerase, no gene assigned.
- Alpha D galactose + ATP → ADP + Alpha-D-Galactose 1-phosphate + H+ in the cytosol. Galactokinase, encoded by k141_69_48.
- ATP + L-Glutamate + Ammonia → ADP + L-Glutamine + Phosphate in the cytosol. Glutamine synthetase, encoded by k141_178_51.
- ATP + L-Glutamate + TRNA (Glu) → AMP + L-Glutamyl-tRNA(Glu) + Diphosphate in the cytosol. Glutamyl tRNA synthetase, encoded by k141_158_224.
- Glutaredoxin (oxidized) + 2 Reduced glutathione → Glutaredoxin (reduced) + Oxidized glutathione in the cytosol. Glutaredoxin reductase (EC 1.8.4.2), no gene assigned.
- H+ + Bicarbonate ⇌ Carbonic acid in the cytosol. Carboxylic acid dissociation, spontaneous (no gene).
- H2O + 4 Porphobilinogen → 4 H+ + Hydroxymethylbilane + 4 Ammonia in the cytosol. Hydroxymethylbilane synthase, encoded by k141_117_4.
- 2-C-methyl-D-erythritol 2,4-cyclodiphosphate + 2 Reduced ferredoxin + H+ → 2 Oxidized ferredoxin + 1-hydroxy-2-methyl-2-(E)-butenyl 4-diphosphate + H2O in the cytosol. 2C-methyl-D-erythritol 2,4 cyclodiphosphate dehydratase (FRDX), encoded by k141_161_44.
- Hydrogen peroxide + H+ + NADH → 2 H2O + NAD+ in the cytosol. NADH peroxidase (EC 1.11.1.1), encoded by k141_122_1 or (k141_144_1 and k141_7_17).
- 6 Reduced ferredoxin + 7 H+ + Nitrite → 6 Oxidized ferredoxin + 2 H2O + Ammonia in the cytosol. Ferredoxin-Nitrite Reductase, encoded by k141_196_9.
- H+ + NADH + O2 → Hydrogen peroxide + NAD+ in the cytosol. NADH oxidase (EC 1.6.3.1, 1.6.3.3), encoded by k141_122_1 or k141_158_58 or (k141_69_41 and k141_69_42).
- Farnesyl diphosphate + 4 Isopentenyl diphosphate → All-trans-Heptaprenyl diphosphate + 4 Diphosphate in the cytosol. Prenyl transferase, encoded by k141_116_42.
- 3-Phosphohydroxypyruvate + L-Glutamate ⇌ 2-Oxoglutarate + O-Phospho-L-serine in the cytosol. Phosphoserine aminotransferase, encoded by k141_155_2.
- H2O + O-Phospho-L-serine → Phosphate + L-Serine in the cytosol. O-phospho-L-serine phosphohydrolase, no gene assigned.
- L-Threonine → 2-Oxobutanoate + H+ + Ammonia in the cytosol. L-threonine deaminase, encoded by k141_158_219.
- 4-Methyl-2-oxopentanoate + L-Tyrosine ⇌ 3-(4-Hydroxyphenyl)pyruvate + L-Leucine in the cytosol. Aromatic amino acid aminotransferase tyrosine, encoded by k141_149_151.
- (S)-3-Methyl-2-oxopentanoate + L-Tyrosine ⇌ 3-(4-Hydroxyphenyl)pyruvate + L-Isoleucine in the cytosol. Aromatic amino acid aminotransferase tyrosine, encoded by k141_149_151.
- Phenylpyruvate + L-Tyrosine ⇌ 3-(4-Hydroxyphenyl)pyruvate + L-Phenylalanine in the cytosol. Aromatic amino acid aminotransferase tyrosine, encoded by k141_149_151.
- Indolepyruvate + L-Tyrosine ⇌ 3-(4-Hydroxyphenyl)pyruvate + L-Tryptophan in the cytosol. Aromatic amino acid aminotransferase tyrosine, encoded by k141_149_151.
- Indolepyruvate + L-Phenylalanine ⇌ Phenylpyruvate + L-Tryptophan in the cytosol. Aromatic amino acid aminotransferase phenylalanine, encoded by k141_149_151.
- 4-Methyl-2-oxopentanoate + L-Phenylalanine ⇌ L-Leucine + Phenylpyruvate in the cytosol. Aromatic amino acid aminotransferase phenylalanine, encoded by k141_149_151.
- 4-Methyl-2-oxopentanoate + L-Tryptophan ⇌ Indolepyruvate + L-Leucine in the cytosol. Aromatic amino acid aminotransferase tryptophan, encoded by k141_149_151.
- (S)-3-Methyl-2-oxopentanoate + L-Tryptophan ⇌ L-Isoleucine + Indolepyruvate in the cytosol. Aromatic amino acid aminotransferase tryptophan, encoded by k141_149_151.
- (S)-3-Methyl-2-oxopentanoate + L-Phenylalanine ⇌ L-Isoleucine + Phenylpyruvate in the cytosol. Aromatic amino acid aminotransferase phenylalanine, encoded by k141_149_151.

Genes: k141_178_73, k141_158_65, k141_52_9, k141_155_10, k141_155_11, k141_158_273, k141_155_5, k141_196_3, k141_69_48, k141_178_51, k141_158_224, k141_117_4, k141_161_44, k141_122_1, k141_144_1, k141_7_17, k141_196_9, k141_158_58, k141_69_41, k141_69_42, k141_116_42, k141_155_2, k141_158_219, k141_149_151